Cardiolipin Biosynthesis CL(11:0/a-13:0/i-14:0/18:0) (SMP0260356)

Organism: Mus musculus
Category: Metabolite Pathway / Metabolic

Reactions among these elements
1. Dihydroxyacetone phosphate + NADH => Glycerol 3-phosphate + NAD; catalyst: Glycerol-3-phosphate dehydrogenase [NAD(+)], cytoplasmic (Gpd1)

Proteins
Glycerol-3-phosphate dehydrogenase [NAD(+)], cytoplasmic (Gpd1, P13707); Glycerol-3-phosphate dehydrogenase [NAD(+)], cytoplasmic (Gpd1, Q5DTS5); 1-Acyl-sn-glycerol-3-phosphate acyltransferase epsilon (Agpat5, Q9D1E8); 1-acyl-sn-glycerol-3-phosphate acyltransferase epsilon (Agpat5, Q8CGN6); Phosphatidate cytidylyltransferase 2 (Cds2, Q99L43); Phosphatidate cytidylyltransferase 2 (Cds2, Q6NSU1); CDP-diacylglycerol--glycerol-3-phosphate 3-phosphatidyltransferase, mitochondrial (Pgs1, Q8BHF7); CDP-diacylglycerol--glycerol-3-phosphate 3-phosphatidyltransferase, mitochondrial (Pgs1, Q8R4R7); Phosphatidylglycerophosphatase and protein-tyrosine phosphatase 1 (Ptpmt1, Q66GT5); Phosphatidylglycerophosphatase and protein-tyrosine phosphatase 1 (Ptpmt1, Q9D622); Glycerol-3-phosphate acyltransferase; Cardiolipin synthase

Genes in the diagram
Gpam, Crls1

Metabolites
Anteisotridecanoyl-CoA; Coenzyme A; Cytidine monophosphate; Cytidine triphosphate; Dihydroxyacetone phosphate; Glycerol 3-phosphate; Hydrogen Ion; NAD; NADH; PG(16:0/16:0); Phosphate; Pyrophosphate; Undecanoyl-CoA; Water

Description
Cardiolipin (CL) is an important component of the inner mitochondrial membrane where it constitutes about 20% of the total lipid composition. It is essential for the optimal function of numerous enzymes that are involved in mitochondrial energy metabolism (Wikipedia). Cardiolipin biosynthesis occurs mainly in the mitochondria, but there also exists an alternative synthesis route for CDP-diacylglycerol that takes place in the endoplasmic reticulum. This second route may supplement this pathway. All membrane-localized enzymes are coloured dark green in the image. First, dihydroxyacetone phosphate (or glycerone phosphate) from glycolysis is used by the cytosolic enzyme glycerol-3-phosphate dehydrogenase [NAD(+)] to synthesize sn-glycerol 3-phosphate. Second, the mitochondrial outer membrane enzyme glycerol-3-phosphate acyltransferase esterifies an acyl-group to the sn-1 position of sn-glycerol 3-phosphate to form 1-acyl-sn-glycerol 3-phosphate (lysophosphatidic acid or LPA). Third, the enzyme 1-acyl-sn-glycerol-3-phosphate acyltransferase converts LPA into phosphatidic acid (PA or 1,2-diacyl-sn-glycerol 3-phosphate) by esterifying an acyl-group to the sn-2 position of the glycerol backbone. PA is then transferred to the inner mitochondrial membrane to continue cardiolipin synthesis. Fourth, magnesium-dependent phosphatidate cytidylyltransferase catalyzes the conversion of PA into CDP-diacylglycerol. Fifth, CDP-diacylglycerol--glycerol-3-phosphate 3-phosphatidyltransferase synthesizes phosphatidylglycerophosphate (PGP). Sixth, phosphatidylglycerophosphatase and protein-tyrosine phosphatase dephosphorylates PGP to form phosphatidylglycerol (PG). Last, cardiolipin synthase catalyzes the synthesis of cardiolipin by transferring a phosphatidyl group from a second CDP-diacylglycerol to PG. It requires a divalent metal cation cofactor.

References
PMID 3027100, PMID 3755721, PMID 3015943, PMID 1721057, PMID 16682971, PMID 16141072